32021.6 (emmamglass/PATHGENN): Pyruvate metabolism
Organism: Campylobacter jejuni subsp. doylei
10 reactions and 10 genes.
The model file names no subsystems; reactions are grouped by the subsystem or pathway that their identifiers have in BiGG, VMH, KEGG or MetaCyc, so a group may be only a fragment of its pathway.
Gene identifiers with a prefix, such as crs:FQB35_10115, appear to be sequence matches in KEGG and can belong to other species.

- H2O + (R)-S-Lactoylglutathione <-> GSH + H+ + D-Lactate in the cytosol. Glyoxalase Ii (EC 3.1.2.6), encoded by crs:FQB35_10115 or cjd:JJD26997_1201 or mzi:HWN40_05310.
- FAD + L-Malate <-> Oxaloacetate + FADH2 in the cytosol. (S)-Malate:(acceptor) oxidoreductase (EC 1.1.5.4), encoded by cjd:JJD26997_1565.
- 2-Oxopropanal + H2O + NAD <-> NADH + Pyruvate + 2 H+ in the cytosol. Aldehyde Dehydrogenase (EC 1.2.1.22, 1.2.1.23, 1.2.1.3), encoded by cjd:JJD26997_1445.
- NTP + Pyruvate <-> NDP + Phosphoenolpyruvate + H+ in the cytosol. NTP:pyruvate O2-phosphotransferase (EC 2.7.1.40), encoded by cjd:JJD26997_1566.
- H2O + ATP + Pyruvate -> Phosphate + AMP + Phosphoenolpyruvate + 3 H+ in the cytosol. ATP:pyruvate, water phosphotransferase (EC 2.7.9.2), encoded by suo:SSU12_0855.
- NADP + L-Malate <-> NADPH + CO2 + Pyruvate in the cytosol. Malate Dehydrogenase (Oxaloacetate Decarboxylating) (Nadp+) (EC 1.1.1.40), encoded by cjd:JJD26997_0435.
- L-Lactaldehyde + H2O + NAD <-> NADH + 2 H+ + L-Lactate in the cytosol. (S)-lactaldehyde:NAD+ oxidoreductase (EC 1.2.1.-, 1.2.1.21, 1.2.1.22), encoded by cjd:JJD26997_1445.
- H2O + Acetylphosphate -> Phosphate + Acetate + H+ in the cytosol. Acylphosphatase (EC 3.6.1.7), encoded by laca:LAC1533_1324.
- ATP + Acetate -> Acetyl adenylate + PPi in the cytosol. ATP:acetate adenylyltransferase (EC 6.2.1.1), encoded by cjd:JJD26997_1889.
- CoA + Acetyl adenylate <-> AMP + Acetyl-CoA + H+ in the cytosol. Acetyl Adenylate:Coa Acetyltransferase (EC 6.2.1.1), encoded by cjd:JJD26997_1889.